One subsystem of 1496.3072.PATRIC.KEGGprot.bhi (csbl/cdifficile_diet_interactions), a genome-scale metabolic model of an organism or community that the file does not name: 3 reactions and 4 genes.
The model file names no subsystems; reactions are grouped by the subsystem or pathway that their identifiers have in BiGG, VMH, KEGG or MetaCyc, so a group may be only a fragment of its pathway.
The model names genes by KEGG entries, such as cdc:CD196_3349. These are probably homologs, not this organism's own genes.

reaction | equation | compartment | EC | gene rule | PMID
Biotin:CoA ligase (AMP-forming) | BIOT + ATP → Biotinyl-5-AMP + PPi | cytosol | 6.2.1.11, 6.3.4.10, 6.3.4.11 | cdc:CD196_3349 or hwc:Hqrw_3305 or wci:WS105_0555 | -
Biotinyl-5'-AMP:apo-[carboxylase] ligase (AMP-forming) | Apo-[carboxylase] + Biotinyl-5-AMP ⇌ AMP + 2 H+ + Holo-[carboxylase] | cytosol | 6.3.4.10, 6.3.4.11, 6.3.4.15 | cdc:CD196_3349 or hwc:Hqrw_3305 or wci:WS105_0555 | -
7,8-Diaminononanoate:carbon-dioxide cyclo-ligase | 7-8-Diaminononanoate + ATP + CO2 → Dethiobiotin + ADP + Phosphate + 3 H+ | cytosol | 6.3.3.3 | sgl:SG1466 | -

Subsystem: Biotin metabolism